blankName (SysBioChalmers/Yarrowia_Multifactor): Transport, Golgi membrane
Organism: Yarrowia lipolytica CLIB122
12 reactions.

1. H2O transport, cytoplasm-Golgi membrane
   H2O [cytoplasm] -> H2O [Golgi membrane]

2. H2O transport, cytoplasm-Golgi membrane (reversible)
   H2O [Golgi membrane] -> H2O [cytoplasm]

3. phosphate transport, cytoplasm-Golgi membrane
   phosphate [cytoplasm] -> phosphate [Golgi membrane]

4. phosphate transport, cytoplasm-Golgi membrane (reversible)
   phosphate [Golgi membrane] -> phosphate [cytoplasm]

5. carbon dioxide transport, cytoplasm-Golgi membrane
   CO2 [cytoplasm] -> CO2 [Golgi membrane]

6. carbon dioxide transport, cytoplasm-Golgi membrane (reversible)
   CO2 [Golgi membrane] -> CO2 [cytoplasm]

7. ATP transport, cytoplasm-Golgi membrane
   ATP [cytoplasm] -> ATP [Golgi membrane]

8. ATP transport, cytoplasm-Golgi membrane (reversible)
   ATP [Golgi membrane] -> ATP [cytoplasm]

9. ADP transport, cytoplasm-Golgi membrane
   ADP [cytoplasm] -> ADP [Golgi membrane]

10. ADP transport, cytoplasm-Golgi membrane (reversible)
   ADP [Golgi membrane] -> ADP [cytoplasm]

11. H+ transport, cytoplasm-Golgi membrane
   H+_p+1 [cytoplasm] -> H+_p+1 [Golgi membrane]

12. H+ transport, cytoplasm-Golgi membrane (reversible)
   H+_p+1 [Golgi membrane] -> H+_p+1 [cytoplasm]